# Microbial metabolism in diverse environments - Paraburkholderia aromaticivorans (part 4 of 4)
KEGG pathway parb01120
Organism: Paraburkholderia aromaticivorans (Prokaryotes > Bacteria > Betaproteobacteria > Paraburkholderia)
The steps and any description are KEGG's general ones. This genome's genes are matched to them by orthology.

Further reactions:
  cis-3-Chloro-2-propene-1-ol <=> cis-3-Chloroallyl aldehyde. cis-3-Chloro-2-propene-1-ol + NAD+ <=> cis-3-Chloroallyl aldehyde + NADH + H+ (R05234, EC 1.1.1.1). Catalysed by S-(hydroxymethyl)glutathione dehydrogenase / alcohol dehydrogenase: CJU94_08705; alcohol dehydrogenase, propanol-preferring: CJU94_13205, CJU94_13355.
  cis-3-Chloroallyl aldehyde <=> cis-3-Chloroacrylic acid. cis-3-Chloroallyl aldehyde + H2O <=> cis-3-Chloroacrylic acid + 2 H+ (R05238, EC 1.2.1.3). Catalysed by aldehyde dehydrogenase (NAD+): CJU94_00800, CJU94_13770, CJU94_17490, CJU94_22200, CJU94_27445, CJU94_29890, CJU94_31770, CJU94_32020, CJU94_32300.
  Fluorene <=> Fluoren-9-ol. Fluorene + Oxygen + NADH + H+ <=> Fluoren-9-ol + NAD+ + H2O (R05422, EC 1.14.12.12). Catalysed by naphthalene 1,2-dioxygenase ferredoxin component: CJU94_37840, CJU94_38665; naphthalene 1,2-dioxygenase subunit alpha: CJU94_38660; naphthalene 1,2-dioxygenase subunit beta: CJU94_38655; naphthalene 1,2-dioxygenase ferredoxin reductase component: CJU94_38680.
  Fluorene <=> (+)-(3S,4R)-cis-3,4-Dihydroxy-3,4-dihydrofluorene. Fluorene + Oxygen + NADH + H+ <=> (+)-(3S,4R)-cis-3,4-Dihydroxy-3,4-dihydrofluorene + NAD+ (R05423, EC 1.14.12.12). Catalysed by naphthalene 1,2-dioxygenase ferredoxin component: CJU94_37840, CJU94_38665; naphthalene 1,2-dioxygenase subunit alpha: CJU94_38660; naphthalene 1,2-dioxygenase subunit beta: CJU94_38655; naphthalene 1,2-dioxygenase ferredoxin reductase component: CJU94_38680.
  Ethylbenzene <=> Styrene. Ethylbenzene <=> Styrene + 2 H+ (R05424, EC 1.14.12.12). Catalysed by naphthalene 1,2-dioxygenase ferredoxin component: CJU94_37840, CJU94_38665; naphthalene 1,2-dioxygenase subunit alpha: CJU94_38660; naphthalene 1,2-dioxygenase subunit beta: CJU94_38655; naphthalene 1,2-dioxygenase ferredoxin reductase component: CJU94_38680.
  3-Vinylcatechol <=> 2-Hydroxy-6-oxoocta-2,4,7-trienoate. 3-Vinylcatechol + Oxygen <=> 2-Hydroxy-6-oxoocta-2,4,7-trienoate (R05404, EC 1.13.11.2). Catalysed by catechol 2,3-dioxygenase: CJU94_37835, CJU94_38100.
  2-Hydroxy-6-oxoocta-2,4,7-trienoate <=> 2-Hydroxy-2,4-pentadienoate + Acrylic acid. 2-Hydroxy-6-oxoocta-2,4,7-trienoate + H2O <=> 2-Hydroxy-2,4-pentadienoate + Acrylic acid (R05362, EC 3.7.1.9). Catalysed by 2-hydroxymuconate-semialdehyde hydrolase: CJU94_37815, CJU94_38205.
  Ethylbenzene <=> (S)-1-Phenylethanol. Ethylbenzene + Oxygen + NADH + H+ <=> (S)-1-Phenylethanol + NAD+ + H2O (R05425, EC 1.14.12.12). Catalysed by naphthalene 1,2-dioxygenase ferredoxin component: CJU94_37840, CJU94_38665; naphthalene 1,2-dioxygenase subunit alpha: CJU94_38660; naphthalene 1,2-dioxygenase subunit beta: CJU94_38655; naphthalene 1,2-dioxygenase ferredoxin reductase component: CJU94_38680.
  Acetophenone <=> 2-Hydroxyacetophenone. 2 Acetophenone + Oxygen <=> 2 2-Hydroxyacetophenone (R05427, EC 1.14.12.12). Catalysed by naphthalene 1,2-dioxygenase ferredoxin component: CJU94_37840, CJU94_38665; naphthalene 1,2-dioxygenase subunit alpha: CJU94_38660; naphthalene 1,2-dioxygenase subunit beta: CJU94_38655; naphthalene 1,2-dioxygenase ferredoxin reductase component: CJU94_38680.
  Benzoylacetyl-CoA <=> Benzoyl-CoA. Benzoylacetyl-CoA + CoA <=> Benzoyl-CoA + Acetyl-CoA (R05506, EC 2.3.1.16). Catalysed by acetyl-CoA acyltransferase: CJU94_15355, CJU94_02945.
  (S)-1-Phenylethanol <=> Acetophenone. (S)-1-Phenylethanol + Oxygen + NADH + H+ <=> Acetophenone + NAD+ + 2 H2O (R05426, EC 1.14.12.12). Catalysed by naphthalene 1,2-dioxygenase ferredoxin component: CJU94_37840, CJU94_38665; naphthalene 1,2-dioxygenase subunit alpha: CJU94_38660; naphthalene 1,2-dioxygenase subunit beta: CJU94_38655; naphthalene 1,2-dioxygenase ferredoxin reductase component: CJU94_38680.
  3-(2,3-Dihydroxyphenyl)propanoate <=> 2-Hydroxy-6-oxonona-2,4-diene-1,9-dioate. 3-(2,3-Dihydroxyphenyl)propanoate + Oxygen <=> 2-Hydroxy-6-oxonona-2,4-diene-1,9-dioate (R04376, EC 1.13.11.16). Catalysed by 2,3-dihydroxyphenylpropionate 1,2-dioxygenase: mhpB.
  3-(3-Hydroxyphenyl)propanoic acid <=> 3-(2,3-Dihydroxyphenyl)propanoate. 3-(3-Hydroxyphenyl)propanoic acid + Oxygen + NADH + H+ <=> 3-(2,3-Dihydroxyphenyl)propanoate + H2O + NAD+ (R06786, EC 1.14.13.127). Catalysed by 3-(3-hydroxy-phenyl)propionate hydroxylase: CJU94_23045, CJU94_24445, CJU94_27350, CJU94_31710.
  Phenylpropanoate <=> cis-3-(Carboxy-ethyl)-3,5-cyclo-hexadiene-1,2-diol. Phenylpropanoate + Oxygen + NADH + H+ <=> cis-3-(Carboxy-ethyl)-3,5-cyclo-hexadiene-1,2-diol + NAD+ (R06782, EC 1.14.12.19). Catalysed by 3-phenylpropionate/trans-cinnamate dioxygenase ferredoxin reductase component: CJU94_28335, CJU94_37805; 3-phenylpropionate/trans-cinnamate dioxygenase ferredoxin component: CJU94_28395.
  4-Chlorocatechol <=> 3-Chloro-cis,cis-muconate. 4-Chlorocatechol + Oxygen <=> 3-Chloro-cis,cis-muconate (R04258, EC 1.13.11.1). Catalysed by catechol 1,2-dioxygenase: catA.
  4-Chlorocatechol <=> 5-Chloro-2-hydroxymuconic semialdehyde. 4-Chlorocatechol + Oxygen <=> 5-Chloro-2-hydroxymuconic semialdehyde (R05406, EC 1.13.11.2). Catalysed by catechol 2,3-dioxygenase: CJU94_37835, CJU94_38100.
  cis-2-Chloro-4-carboxymethylenebut-2-en-1,4-olide <=> 2-Chloromaleylacetate. cis-2-Chloro-4-carboxymethylenebut-2-en-1,4-olide + H2O <=> 2-Chloromaleylacetate (R05511, EC 3.1.1.45). Catalysed by carboxymethylenebutenolidase: CJU94_04580, CJU94_26675, CJU94_27925, CJU94_29510, CJU94_34125.
  trans-4-Carboxymethylenebut-2-en-4-olide <=> 2-Maleylacetate. trans-4-Carboxymethylenebut-2-en-4-olide + H2O <=> 2-Maleylacetate (R06838, EC 3.1.1.45). Catalysed by carboxymethylenebutenolidase: CJU94_04580, CJU94_26675, CJU94_27925, CJU94_29510, CJU94_34125.
  Urea-1-carboxylate <=> CO2. Urea-1-carboxylate + H2O <=> 2 CO2 + 2 Ammonia (R00005, EC 3.5.1.54). Catalysed by allophanate hydrolase: atzF (CJU94_22270), atzF (CJU94_22355).
  Biuret <=> Urea-1-carboxylate. Biuret + H2O <=> Urea-1-carboxylate + Ammonia (R05563, EC 3.5.1.84). Catalysed by biuret amidohydrolase: CJU94_22325, CJU94_22335.
  Ferulate <=> Feruloyl-CoA. Ferulate + CoA + ATP <=> Feruloyl-CoA + Products of ATP breakdown (R05744, EC 6.2.1.34). Catalysed by trans-feruloyl-CoA synthase: CJU94_22030, CJU94_29865.
  (4S,7R)-4-Isopropenyl-7-methyl-2-oxo-oxepanone <=> (3S)-6-Hydroxy-3-isopropenyl-heptanoate. (4S,7R)-4-Isopropenyl-7-methyl-2-oxo-oxepanone + H2O <=> (3S)-6-Hydroxy-3-isopropenyl-heptanoate (R06392, EC 3.1.1.83). Catalysed by epsilon-lactone hydrolase: CJU94_03090.
  2,5-Dichloro-carboxymethylenebut-2-en-4-olide <=> 2,5-Dichloro-4-oxohex-2-enedioate. 2,5-Dichloro-carboxymethylenebut-2-en-4-olide + H2O <=> 2,5-Dichloro-4-oxohex-2-enedioate (R06835, EC 3.1.1.45). Catalysed by carboxymethylenebutenolidase: CJU94_04580, CJU94_26675, CJU94_27925, CJU94_29510, CJU94_34125.
  1-Methylnaphthalene <=> cis-1,2-Dihydroxy-1,2-dihydro-8-methylnaphthalene. 1-Methylnaphthalene + Oxygen + NADH + H+ <=> cis-1,2-Dihydroxy-1,2-dihydro-8-methylnaphthalene + NAD+ (R06909, EC 1.14.12.12). Catalysed by naphthalene 1,2-dioxygenase ferredoxin component: CJU94_37840, CJU94_38665; naphthalene 1,2-dioxygenase subunit alpha: CJU94_38660; naphthalene 1,2-dioxygenase subunit beta: CJU94_38655; naphthalene 1,2-dioxygenase ferredoxin reductase component: CJU94_38680.
  cis-1,2-Dihydroxy-1,2-dihydro-8-methylnaphthalene <=> 1,2-Dihydroxy-8-methylnaphthalene. cis-1,2-Dihydroxy-1,2-dihydro-8-methylnaphthalene + NAD+ <=> 1,2-Dihydroxy-8-methylnaphthalene + NADH + H+ (R06910, EC 1.3.1.29). Catalysed by cis-1,2-dihydro-1,2-dihydroxynaphthalene/dibenzothiophene dihydrodiol dehydrogenase: CJU94_38650.
  1-Hydroxymethylnaphthalene <=> 1-Naphthaldehyde. 1-Hydroxymethylnaphthalene + NAD+ <=> 1-Naphthaldehyde + NADH + H+ (R06917, EC 1.1.1.1). Catalysed by S-(hydroxymethyl)glutathione dehydrogenase / alcohol dehydrogenase: CJU94_08705; alcohol dehydrogenase, propanol-preferring: CJU94_13205, CJU94_13355.
  (2-Naphthyl)methanol <=> 2-Naphthaldehyde. (2-Naphthyl)methanol + NAD+ <=> 2-Naphthaldehyde + NADH + H+ (R06927, EC 1.1.1.1). Catalysed by S-(hydroxymethyl)glutathione dehydrogenase / alcohol dehydrogenase: CJU94_08705; alcohol dehydrogenase, propanol-preferring: CJU94_13205, CJU94_13355.
  (2-Naphthyl)methanol <=> cis-1,2-Dihydroxy-1,2-dihydro-7-hydroxymethylnaphthalene. (2-Naphthyl)methanol + Oxygen + NADH + H+ <=> cis-1,2-Dihydroxy-1,2-dihydro-7-hydroxymethylnaphthalene + NAD+ (R06930, EC 1.14.12.12). Catalysed by naphthalene 1,2-dioxygenase ferredoxin component: CJU94_37840, CJU94_38665; naphthalene 1,2-dioxygenase subunit alpha: CJU94_38660; naphthalene 1,2-dioxygenase subunit beta: CJU94_38655; naphthalene 1,2-dioxygenase ferredoxin reductase component: CJU94_38680.
  cis-1,2-Dihydroxy-1,2-dihydro-7-hydroxymethylnaphthalene <=> 1,2-Dihydroxy-7-hydroxymethylnaphthalene. cis-1,2-Dihydroxy-1,2-dihydro-7-hydroxymethylnaphthalene + NAD+ <=> 1,2-Dihydroxy-7-hydroxymethylnaphthalene + NADH + H+ (R06931, EC 1.3.1.29). Catalysed by cis-1,2-dihydro-1,2-dihydroxynaphthalene/dibenzothiophene dihydrodiol dehydrogenase: CJU94_38650.
  2-Methylnaphthalene <=> cis-1,2-Dihydroxy-1,2-dihydro-7-methylnaphthalene. 2-Methylnaphthalene + Oxygen + NADH + H+ <=> cis-1,2-Dihydroxy-1,2-dihydro-7-methylnaphthalene + NAD+ (R06937, EC 1.14.12.12). Catalysed by naphthalene 1,2-dioxygenase ferredoxin component: CJU94_37840, CJU94_38665; naphthalene 1,2-dioxygenase subunit alpha: CJU94_38660; naphthalene 1,2-dioxygenase subunit beta: CJU94_38655; naphthalene 1,2-dioxygenase ferredoxin reductase component: CJU94_38680.
  Phenylacetonitrile <=> 2-Phenylacetamide. Phenylacetonitrile + H2O <=> 2-Phenylacetamide (R07854, EC 4.2.1.84). Catalysed by nitrile hydratase subunit alpha: nthA; nitrile hydratase subunit beta: nthB.
  2-Phenylacetamide <=> Phenylacetic acid. 2-Phenylacetamide + H2O <=> Phenylacetic acid + Ammonia (R02540, EC 3.5.1.4). Catalysed by amidase: CJU94_04585, CJU94_14530, CJU94_23725, CJU94_32210, CJU94_35590, CJU94_35610, amiE.
  Phenylacetonitrile <=> Phenylacetic acid. Phenylacetonitrile + 2 H2O <=> Phenylacetic acid + Ammonia (R07855, EC 3.5.5.1). Catalysed by nitrilase: CJU94_11325.
  Anthracene <=> Anthracene-cis-1,2-dihydrodiol. Anthracene + Oxygen + NADH + H+ <=> Anthracene-cis-1,2-dihydrodiol + NAD+ (R07704, EC 1.14.12.12). Catalysed by naphthalene 1,2-dioxygenase ferredoxin component: CJU94_37840, CJU94_38665; naphthalene 1,2-dioxygenase subunit alpha: CJU94_38660; naphthalene 1,2-dioxygenase subunit beta: CJU94_38655; naphthalene 1,2-dioxygenase ferredoxin reductase component: CJU94_38680.
  Anthracene-cis-1,2-dihydrodiol <=> 1,2-Anthracenediol. Anthracene-cis-1,2-dihydrodiol + NAD+ <=> 1,2-Anthracenediol + NADH + H+ (R07705, EC 1.3.1.29). Catalysed by cis-1,2-dihydro-1,2-dihydroxynaphthalene/dibenzothiophene dihydrodiol dehydrogenase: CJU94_38650.
  Nitrobenzene <=> Catechol. Nitrobenzene + Oxygen + NADH + H+ <=> Catechol + Nitrite + NAD+ (R07706, EC 1.14.12.23). Catalysed by naphthalene 1,2-dioxygenase ferredoxin component: CJU94_37840, CJU94_38665; naphthalene 1,2-dioxygenase subunit alpha: CJU94_38660; naphthalene 1,2-dioxygenase subunit beta: CJU94_38655; naphthalene 1,2-dioxygenase ferredoxin reductase component: CJU94_38680.
  Bromoxynil <=> 3,5-Dibromo-4-hydroxybenzamide. Bromoxynil + H2O <=> 3,5-Dibromo-4-hydroxybenzamide (R07780, EC 4.2.1.84). Catalysed by nitrile hydratase subunit alpha: nthA; nitrile hydratase subunit beta: nthB.
  Benzonitrile <=> Benzoate. Benzonitrile + 2 H2O <=> Benzoate + Ammonia (R05591, EC 3.5.5.1). Catalysed by nitrilase: CJU94_11325.
  Benzonitrile <=> Benzamide. Benzonitrile + H2O <=> Benzamide (R05596, EC 4.2.1.84). Catalysed by nitrile hydratase subunit alpha: nthA; nitrile hydratase subunit beta: nthB.
  Benzamide <=> Benzoate. Benzamide + H2O <=> Benzoate + Ammonia (R05590, EC 3.5.1.4). Catalysed by amidase: CJU94_04585, CJU94_14530, CJU94_23725, CJU94_32210, CJU94_35590, CJU94_35610, amiE.
  Trinitrotoluene <=> 4-Hydroxylamino-2,6-dinitrotoluene. Trinitrotoluene + 2 NADPH + 2 H+ <=> 4-Hydroxylamino-2,6-dinitrotoluene + 2 NADP+ + H2O (R08014, EC 1.-.-.-). Catalysed by N-ethylmaleimide reductase: CJU94_22900, CJU94_31365.
  2,4-Diamino-6-nitrotoluene <=> 2,4-Diamino-6-hydroxylaminotoluene (R08034, EC 1.12.99.6). Catalysed by hydrogenase large subunit: CJU94_14405, CJU94_38475; hydrogenase small subunit: CJU94_14400, CJU94_38470; uptake hydrogenase small subunit: CJU94_38550; uptake hydrogenase large subunit: CJU94_38555.
  Trinitrotoluene <=> 4-Hydroxylamino-2,6-dinitrotoluene. Trinitrotoluene + 2 NADH + 2 H+ <=> 4-Hydroxylamino-2,6-dinitrotoluene + 2 NAD+ + H2O (R08017, EC 1.-.-.-). Catalysed by N-ethylmaleimide reductase: CJU94_22900, CJU94_31365.
  Trinitrotoluene <=> 2-Hydroxylamino-4,6-dinitrotoluene. Trinitrotoluene + 2 NADH + 2 H+ <=> 2-Hydroxylamino-4,6-dinitrotoluene + 2 NAD+ + H2O (R08042, EC 1.-.-.-). Catalysed by N-ethylmaleimide reductase: CJU94_22900, CJU94_31365.
  Links (R)-(+)-Citronellal and Citronellate. (R)-(+)-Citronellal + NAD+ + H2O <=> Citronellate + NADH + H+ (R08087, EC 1.2.1.-). Catalysed by citronellol/citronellal dehydrogenase: CJU94_11270.
  Links (S)-(-)-Citronellal and Citronellate. (S)-(-)-Citronellal + NAD+ + H2O <=> Citronellate + NADH + H+ (R08096, EC 1.2.1.-). Catalysed by citronellol/citronellal dehydrogenase: CJU94_11270.
  2-Fluorobenzoate <=> 2-Fluorocyclohexadiene-cis,cis-1,2-diol-1-carboxylate. 2-Fluorobenzoate + NADH + H+ + Oxygen <=> 2-Fluorocyclohexadiene-cis,cis-1,2-diol-1-carboxylate + NAD+ (R08100, EC 1.14.12.10). Catalysed by benzoate/toluate 1,2-dioxygenase subunit alpha: CJU94_35230, CJU94_37910; benzoate/toluate 1,2-dioxygenase subunit beta: benB; benzoate/toluate 1,2-dioxygenase reductase component: CJU94_35240.
  2-Fluorobenzoate <=> 6-Fluorocyclohexadiene-cis,cis-1,2-diol-1-carboxylate. 2-Fluorobenzoate + NADH + H+ + Oxygen <=> 6-Fluorocyclohexadiene-cis,cis-1,2-diol-1-carboxylate + NAD+ (R08101, EC 1.14.12.10). Catalysed by benzoate/toluate 1,2-dioxygenase subunit alpha: CJU94_35230, CJU94_37910; benzoate/toluate 1,2-dioxygenase subunit beta: benB; benzoate/toluate 1,2-dioxygenase reductase component: CJU94_35240.
  3-Fluorocatechol <=> 2-Fluoro-cis,cis-muconate. 3-Fluorocatechol + Oxygen <=> 2-Fluoro-cis,cis-muconate (R08114, EC 1.13.11.1). Catalysed by catechol 1,2-dioxygenase: catA.
  5-Fluoromuconolactone <=> 2-Maleylacetate. 5-Fluoromuconolactone + H2O <=> 2-Maleylacetate + Hydrofluoric acid (R08120, EC 3.1.1.45). Catalysed by carboxymethylenebutenolidase: CJU94_04580, CJU94_26675, CJU94_27925, CJU94_29510, CJU94_34125.
  4-Fluorocatechol <=> 3-Fluoro-cis,cis-muconate. 4-Fluorocatechol + Oxygen <=> 3-Fluoro-cis,cis-muconate (R08115, EC 1.13.11.1). Catalysed by catechol 1,2-dioxygenase: catA.
  3-Fluoro-cis,cis-muconate <=> 4-Fluoromuconolactone (R08116, EC 5.5.1.1). Catalysed by muconate cycloisomerase: CJU94_14570, CJU94_35215.
  4-Fluoromuconolactone <=> 2-Maleylacetate. 4-Fluoromuconolactone + H2O <=> 2-Maleylacetate + Hydrofluoric acid (R08121, EC 3.1.1.45). Catalysed by carboxymethylenebutenolidase: CJU94_04580, CJU94_26675, CJU94_27925, CJU94_29510, CJU94_34125.
  3-Fluorobenzoate <=> 3-Fluorocyclohexadiene-cis,cis-1,2-diol-1-carboxylate. 3-Fluorobenzoate + NADH + Oxygen + H+ <=> 3-Fluorocyclohexadiene-cis,cis-1,2-diol-1-carboxylate + NAD+ (R08108, EC 1.14.12.10). Catalysed by benzoate/toluate 1,2-dioxygenase subunit alpha: CJU94_35230, CJU94_37910; benzoate/toluate 1,2-dioxygenase subunit beta: benB; benzoate/toluate 1,2-dioxygenase reductase component: CJU94_35240.
  3-Fluorocyclohexadiene-cis,cis-1,2-diol-1-carboxylate <=> 3-Fluorocatechol. 3-Fluorocyclohexadiene-cis,cis-1,2-diol-1-carboxylate + NAD+ <=> 3-Fluorocatechol + NADH + CO2 + H+ (R08111, EC 1.3.1.25). Catalysed by dihydroxycyclohexadiene carboxylate dehydrogenase: benD.
  3-Fluorobenzoate <=> 5-Fluorocyclohexadiene-cis,cis-1,2-diol-1-carboxylate. 3-Fluorobenzoate + NADH + H+ + Oxygen <=> 5-Fluorocyclohexadiene-cis,cis-1,2-diol-1-carboxylate + NAD+ (R08109, EC 1.14.12.10). Catalysed by benzoate/toluate 1,2-dioxygenase subunit alpha: CJU94_35230, CJU94_37910; benzoate/toluate 1,2-dioxygenase subunit beta: benB; benzoate/toluate 1,2-dioxygenase reductase component: CJU94_35240.
  5-Fluorocyclohexadiene-cis,cis-1,2-diol-1-carboxylate <=> 4-Fluorocatechol. 5-Fluorocyclohexadiene-cis,cis-1,2-diol-1-carboxylate + NAD+ <=> 4-Fluorocatechol + NADH + CO2 + H+ (R08112, EC 1.3.1.25). Catalysed by dihydroxycyclohexadiene carboxylate dehydrogenase: benD.
  4-Fluorobenzoate <=> 4-Fluorocyclohexadiene-cis,cis-1,2-diol-1-carboxylate. 4-Fluorobenzoate + NADH + H+ + Oxygen <=> 4-Fluorocyclohexadiene-cis,cis-1,2-diol-1-carboxylate + NAD+ (R08110, EC 1.14.12.10). Catalysed by benzoate/toluate 1,2-dioxygenase subunit alpha: CJU94_35230, CJU94_37910; benzoate/toluate 1,2-dioxygenase subunit beta: benB; benzoate/toluate 1,2-dioxygenase reductase component: CJU94_35240.
  4-Fluorocyclohexadiene-cis,cis-1,2-diol-1-carboxylate <=> 4-Fluorocatechol. 4-Fluorocyclohexadiene-cis,cis-1,2-diol-1-carboxylate + NAD+ <=> 4-Fluorocatechol + NADH + CO2 + H+ (R08113, EC 1.3.1.25). Catalysed by dihydroxycyclohexadiene carboxylate dehydrogenase: benD.
  L-Fucose <=> L-Fucono-1,5-lactone. L-Fucose + NAD+ <=> L-Fucono-1,5-lactone + NADH + H+ (R08926, EC 1.1.1.122). Catalysed by D-threo-aldose 1-dehydrogenase: CJU94_28980.
  L-Fucono-1,5-lactone <=> L-Fuconate. L-Fucono-1,5-lactone + H2O <=> L-Fuconate (R10689, EC 3.1.1.120). Catalysed by L-fucono-1,5-lactonase: CJU94_28985.
  L-Fuconate <=> 2-Dehydro-3-deoxy-L-fuconate. L-Fuconate <=> 2-Dehydro-3-deoxy-L-fuconate + H2O (R03688, EC 4.2.1.68). Catalysed by L-fuconate dehydratase: CJU94_33760.
  2-Dehydro-3-deoxy-L-fuconate <=> 2,4-Diketo-3-deoxy-L-fuconate. 2-Dehydro-3-deoxy-L-fuconate + NAD+ <=> 2,4-Diketo-3-deoxy-L-fuconate + NADH + H+ (R10690, EC 1.1.1.434). Catalysed by 2-dehydro-3-deoxy-L-fuconate 4-dehydrogenase: CJU94_28990.
  Tetrachlorocatechol <=> Tetrachloro-cis,cis-muconate. Tetrachlorocatechol + Oxygen <=> Tetrachloro-cis,cis-muconate (R09134, EC 1.13.11.1). Catalysed by catechol 1,2-dioxygenase: catA.
  2,3,5-Trichlorodienelactone <=> 2,3,5-Trichloromaleylacetate. 2,3,5-Trichlorodienelactone + H2O <=> 2,3,5-Trichloromaleylacetate (R09136, EC 3.1.1.45). Catalysed by carboxymethylenebutenolidase: CJU94_04580, CJU94_26675, CJU94_27925, CJU94_29510, CJU94_34125.
  Benzo[a]pyrene <=> Benzo[a]pyrene-cis-9,10-dihydrodiol. Benzo[a]pyrene + Oxygen + NADH + H+ <=> Benzo[a]pyrene-cis-9,10-dihydrodiol + NAD+ (R09159, EC 1.14.12.12). Catalysed by naphthalene 1,2-dioxygenase ferredoxin component: CJU94_37840, CJU94_38665; naphthalene 1,2-dioxygenase subunit alpha: CJU94_38660; naphthalene 1,2-dioxygenase subunit beta: CJU94_38655; naphthalene 1,2-dioxygenase ferredoxin reductase component: CJU94_38680.
  Benzo[a]pyrene-cis-9,10-dihydrodiol <=> 9,10-Dihydroxybenzo[a]pyrene. Benzo[a]pyrene-cis-9,10-dihydrodiol + NAD+ <=> 9,10-Dihydroxybenzo[a]pyrene + NADH + H+ (R09183, EC 1.3.1.29). Catalysed by cis-1,2-dihydro-1,2-dihydroxynaphthalene/dibenzothiophene dihydrodiol dehydrogenase: CJU94_38650.
  cis-4,5-Dihydroxy-4,5-dihydropyrene <=> 4,5-Dihydroxypyrene. cis-4,5-Dihydroxy-4,5-dihydropyrene + NAD+ <=> 4,5-Dihydroxypyrene + NADH + H+ (R09162, EC 1.3.1.29). Catalysed by cis-1,2-dihydro-1,2-dihydroxynaphthalene/dibenzothiophene dihydrodiol dehydrogenase: CJU94_38650.
  3-Chloro-2-methyldienelactone <=> 3-Chloro-2-methylmaleylacetate. 3-Chloro-2-methyldienelactone + H2O <=> 3-Chloro-2-methylmaleylacetate (R09220, EC 3.1.1.45). Catalysed by carboxymethylenebutenolidase: CJU94_04580, CJU94_26675, CJU94_27925, CJU94_29510, CJU94_34125.
  2-Chloro-5-methyl-cis-dienelactone <=> 2-Chloro-5-methylmaleylacetate. 2-Chloro-5-methyl-cis-dienelactone + H2O <=> 2-Chloro-5-methylmaleylacetate (R09222, EC 3.1.1.45). Catalysed by carboxymethylenebutenolidase: CJU94_04580, CJU94_26675, CJU94_27925, CJU94_29510, CJU94_34125.
  2,4-Dinitrotoluene <=> 4-Methyl-5-nitrocatechol. 2,4-Dinitrotoluene + NADH + Oxygen + H+ <=> 4-Methyl-5-nitrocatechol + NAD+ + Nitrite (R09233, EC 1.14.12.24). Catalysed by naphthalene 1,2-dioxygenase ferredoxin component: CJU94_37840, CJU94_38665; naphthalene 1,2-dioxygenase subunit alpha: CJU94_38660; naphthalene 1,2-dioxygenase subunit beta: CJU94_38655; naphthalene 1,2-dioxygenase ferredoxin reductase component: CJU94_38680.
  Ethanol <=> Acetaldehyde. Ethanol + Ubiquinone <=> Acetaldehyde + Ubiquinol (R09479, EC 1.1.5.5). Catalysed by alcohol dehydrogenase (quinone), cytochrome c subunit: CJU94_21100, CJU94_24310.
  Methanesulfonic acid <=> Sulfite. Methanesulfonic acid + NADH + H+ + Oxygen <=> Formaldehyde + NAD+ + Sulfite + H2O (R09513, EC 1.14.13.111). Catalysed by toluene monooxygenase system ferredoxin subunit: CJU94_38150; toluene monooxygenase electron transfer component: CJU94_38165.
  3,4-Didehydroadipyl-CoA semialdehyde <=> 3,4-Didehydroadipyl-CoA. 3,4-Didehydroadipyl-CoA semialdehyde + NADP+ + H2O <=> 3,4-Didehydroadipyl-CoA + NADPH + H+ (R09554, EC 1.2.1.77). Catalysed by 3,4-dehydroadipyl-CoA semialdehyde dehydrogenase: CJU94_11380.
  1D-chiro-Inositol <=> 1-Keto-D-chiro-inositol. 1D-chiro-Inositol + NAD+ <=> 1-Keto-D-chiro-inositol + NADH + H+ (R09951, EC 1.1.1.369). Catalysed by myo-inositol 2-dehydrogenase / D-chiro-inositol 1-dehydrogenase: iolG, CJU94_10940.
  scyllo-Inositol <=> 2,4,6/3,5-Pentahydroxycyclohexanone. scyllo-Inositol + NADP+ <=> 2,4,6/3,5-Pentahydroxycyclohexanone + NADPH + H+ (R09954, EC 1.1.1.-). Catalysed by scyllo-inositol 2-dehydrogenase (NADP+): CJU94_16550.
  Links beta-Citronellol and (R)-(+)-Citronellal. beta-Citronellol + NAD+ <=> (R)-(+)-Citronellal + NADH + H+ (R10125, EC 1.1.1.-). Catalysed by citronellol/citronellal dehydrogenase: CJU94_11270.
  Links (-)-Citronellol and (S)-(-)-Citronellal. (-)-Citronellol + NAD+ <=> (S)-(-)-Citronellal + NADH + H+ (R10126, EC 1.1.1.-). Catalysed by citronellol/citronellal dehydrogenase: CJU94_11270.
  Methanesulfonic acid <=> Sulfite. Methanesulfonic acid + Reduced FMN + Oxygen <=> FMN + Sulfite + H2O + Formaldehyde (R10206, EC 1.14.14.34, 1.14.14.5). Catalysed by FMN reductase: CJU94_23950; alkanesulfonate monooxygenase: CJU94_11815, ssuD (CJU94_16460), CJU94_17325, ssuD (CJU94_21890).
  Furfural <=> 2-Furoate. Furfural + H2O + Oxygen <=> 2-Furoate + Hydrogen peroxide (R10212). Catalysed by 5-(hydroxymethyl)furfural/furfural oxidase: CJU94_31765, CJU94_33585.
  2-Furoate <=> 2-Furoyl-CoA. ATP + 2-Furoate + CoA <=> AMP + Diphosphate + 2-Furoyl-CoA (R02986, EC 6.2.1.31). Catalysed by 2-furoate---CoA ligase: CJU94_33595.
  2-Furoyl-CoA <=> S-(5-Hydroxy-2-furoyl)-CoA. 2-Furoyl-CoA + Acceptor + H2O <=> S-(5-Hydroxy-2-furoyl)-CoA + Reduced acceptor (R02987, EC 1.3.99.8). Catalysed by 2-furoyl-CoA dehydrogenase large subunit: CJU94_33610; 2-furoyl-CoA dehydrogenase FAD binding subunit: CJU94_33605; 2-furoyl-CoA dehydrogenase 2Fe-2S iron sulfur subunit: CJU94_33600.
  2-Oxoglutaryl-CoA <=> 2-Oxoglutarate. 2-Oxoglutaryl-CoA + H2O <=> 2-Oxoglutarate + CoA (R10210). Catalysed by 2-oxoglutaroyl-CoA hydrolase: CJU94_33590.
  L-Rhamnose <=> L-Rhamnono-1,4-lactone. L-Rhamnose + NADP+ <=> L-Rhamnono-1,4-lactone + NADPH + H+ (R10788, EC 1.1.1.377, 1.1.1.378). Catalysed by L-rhamnose 1-dehydrogenase: CJU94_23860.
  5-Hydroxymethyl-2-furaldehyde <=> 2,5-Furandicarboxylate. 5-Hydroxymethyl-2-furaldehyde + 3 Oxygen + 2 H2O <=> 2,5-Furandicarboxylate + 3 Hydrogen peroxide (R10858, EC 1.1.3.47). Catalysed by 5-(hydroxymethyl)furfural/furfural oxidase: CJU94_31765, CJU94_33585.
  2,5-Furandicarboxylate <=> 2-Furoate. 2,5-Furandicarboxylate <=> 2-Furoate + CO2 (R10213). Catalysed by 2,5-furandicarboxylate decarboxylase 1: CJU94_33620; 2,5-furandicarboxylate decarboxylase 2: CJU94_33615, CJU94_39125.
  L-Rhamnose <=> L-Rhamnono-1,4-lactone. L-Rhamnose + NAD+ <=> L-Rhamnono-1,4-lactone + NADH + H+ (R10995, EC 1.1.1.378). Catalysed by L-rhamnose 1-dehydrogenase: CJU94_23860.
  2,4-Dimethylphenol <=> 4-Hydroxy-3-methylbenzaldehyde. 2,4-Dimethylphenol + 4 Oxidized azurin + H2O <=> 4-Hydroxy-3-methylbenzaldehyde + 4 Reduced azurin + 4 H+ (R11194, EC 1.17.9.1). Catalysed by 4-cresol dehydrogenase (hydroxylating) flavoprotein subunit: CJU94_16775, CJU94_37945, CJU94_37970, CJU94_39130, CJU94_39155.
  Oxamate <=> Ammonia + Oxalate. Oxamate + H2O <=> Oxalate + Ammonia (R11617, EC 3.5.1.126). Catalysed by oxamate amidohydrolase: CJU94_34305.
  3,24-Dioxocholest-4-en-26-oyl-CoA <=> 3-Oxochol-4-en-24-oyl-CoA. 3,24-Dioxocholest-4-en-26-oyl-CoA + CoA <=> 3-Oxochol-4-en-24-oyl-CoA + Propanoyl-CoA (R13467, EC 2.3.1.16). Catalysed by acetyl-CoA acyltransferase: CJU94_15355, CJU94_02945.
  3,22-Dioxochol-4-en-24-oyl-CoA <=> 3-Oxopregnene-20-carboxyl-CoA. 3,22-Dioxochol-4-en-24-oyl-CoA + CoA <=> 3-Oxopregnene-20-carboxyl-CoA + Acetyl-CoA (R13471, EC 2.3.1.16). Catalysed by acetyl-CoA acyltransferase: CJU94_15355, CJU94_02945.
  3-[(3aS,4S,5R,7aS)-5-Hydroxy-7a-methyl-1-oxooctahydro-1H-inden-4-yl]-3-oxopropanoyl-CoA <=> (3aS,4S,5R,7aS)-5-Hydroxy-7a-methyl-1-oxooctahydro-1H-indene-4-carboxyl-CoA + Acetyl-CoA. 3-[(3aS,4S,5R,7aS)-5-Hydroxy-7a-methyl-1-oxooctahydro-1H-inden-4-yl]-3-oxopropanoyl-CoA + CoA <=> (3aS,4S,5R,7aS)-5-Hydroxy-7a-methyl-1-oxooctahydro-1H-indene-4-carboxyl-CoA + Acetyl-CoA (R13479, EC 2.3.1.16). Catalysed by acetyl-CoA acyltransferase: CJU94_15355, CJU94_02945.
  9-Carboxy-6-methyl-3,7-dioxononanoyl-CoA <=> 7-Carboxy-4-methyl-5-oxoheptanoyl-CoA. 9-Carboxy-6-methyl-3,7-dioxononanoyl-CoA + CoA <=> 7-Carboxy-4-methyl-5-oxoheptanoyl-CoA + Acetyl-CoA (R13483, EC 2.3.1.16). Catalysed by acetyl-CoA acyltransferase: CJU94_15355, CJU94_02945.
  Guanidine <=> Carboxyguanidine. ATP + Guanidine + HCO3- <=> ADP + Orthophosphate + Carboxyguanidine (R13626, EC 6.3.4.26). Catalysed by urea/guanidine carboxylase: uca (CJU94_22275).

Other genes on the map:
  CJU94_14305: 5-dehydro-4-deoxy-D-glucuronate isomerase [K01815; EC 5.3.1.17]
  CJU94_24775: ribose ABC transporter [K02431; EC 5.1.3.29]
  fdx (CJU94_12245): ISC system 2Fe-2S type ferredoxin [K04755]
  CJU94_33030: ferredoxin [K04755]
  CJU94_33130: 2Fe-2S ferredoxin [K04755]
  CJU94_31260: calcium incorporation protein MxaA [K16256]
  CJU94_31265: MxaC protein [K16257]
  CJU94_31270: MxaK protein [K16258]
  CJU94_31275: MxaL protein [K16259]
  CJU94_22040: p-hydroxycinnamoyl CoA hydratase/lyase [K18383; EC 4.1.2.61]

Modules complete in this genome:
  Pentose phosphate pathway (Pentose phosphate cycle) (M00004)
  Pentose phosphate pathway, oxidative phase, glucose-6P => ribulose-5P (M00006)
  Pentose phosphate pathway, non-oxidative phase, fructose-6P => ribose-5P (M00007)
  Entner-Doudoroff pathway, glucose-6P => glyceraldehyde-3P + pyruvate (M00008)
  Assimilatory sulfate reduction, sulfate => H2S (M00176)
  Homoprotocatechuate degradation, homoprotocatechuate => 2-oxohept-3-enedioate (M00533)
  Naphthalene degradation, naphthalene => salicylate (M00534)
  Benzoate degradation, cyclohexanecarboxylic acid =>pimeloyl-CoA (M00540)
  Trans-cinnamate degradation, trans-cinnamate => acetyl-CoA (M00545)
  Benzene degradation, benzene => catechol (M00548)
  Benzoate degradation, benzoate => catechol / methylbenzoate => methylcatechol (M00551)
  Catechol ortho-cleavage, catechol => 3-oxoadipate (M00568)
  Catechol meta-cleavage, catechol => acetyl-CoA / 4-methylcatechol => propanoyl-CoA (M00569)
  Phosphate acetyltransferase-acetate kinase pathway, acetyl-CoA => acetate (M00579)
  CAM (Crassulacean acid metabolism), dark (M00168)
  Salicylate degradation, salicylate => gentisate (M00638)
  Reductive pentose phosphate cycle (Calvin cycle) (M00165)
  Nitrogen fixation, nitrogen => ammonia (M00175)
  Methylcitrate cycle (M00982)
